1321783.0 (lanl/friendlyNets): Fatty Acid Degradation
Organism: Peptostreptococcaceae bacterium oral taxon 113
7 reactions and 4 genes.
The model file names no subsystems; reactions are grouped by the subsystem or pathway that their identifiers have in BiGG, VMH, KEGG or MetaCyc, so a group may be only a fragment of its pathway.

1. Octanoyl-CoA:oxygen 2-oxidoreductase, EC 1.3.3.6, 1.3.99.-, 1.3.99.13
   FAD + Octanoyl-CoA + H+ <-> FADH2 + (2E)-Octenoyl-CoA  (cytosol)
   Genes: ERJ84290.1 or ERJ85176.1

2. Lauroyl-CoA:(acceptor) 2,3-oxidoreductase, EC 1.3.3.6, 1.3.99.-, 1.3.99.13
   Lauroyl-CoA + FAD + H+ <-> (2E)-Dodecenoyl-CoA + FADH2  (cytosol)
   Genes: ERJ84290.1 or ERJ85176.1

3. Acetyl-CoA:acetyl-CoA C-acetyltransferase, EC 2.3.1.9
   2 Acetyl-CoA <-> CoA + Acetoacetyl-CoA  (cytosol)
   Genes: ERJ80687.1 or ERJ80687.1

4. Decanoyl-CoA:(acceptor) 2,3-oxidoreductase, EC 1.3.3.6, 1.3.99.-, 1.3.99.13
   Decanoyl-CoA + FAD + H+ <-> (2E)-Decenoyl-CoA + FADH2  (cytosol)
   Genes: ERJ84290.1 or ERJ85176.1

5. Butanoyl-CoA:oxygen 2-oxidoreductase, EC 1.3.3.6, 1.3.8.1, 1.3.99.-
   Crotonyl-CoA + FADH2 -> Butyryl-CoA + FAD + H+  (cytosol)
   Genes: ERJ84290.1 or ERJ85176.1 or ERJ80875.1

6. Palmitoyl-CoA:oxygen 2-oxidoreductase, EC 1.3.3.6, 1.3.8.9, 1.3.99.-
   FAD + H+ + Palmitoyl-CoA <-> (2E)-Hexadecenoyl-CoA + FADH2  (cytosol)
   Genes: ERJ84290.1 or ERJ85176.1

7. Hexanoyl-CoA:(acceptor) 2,3-oxidoreductase, EC 1.3.3.6, 1.3.8.1, 1.3.99.-
   FAD + H+ + Hexanoyl-CoA <-> (2E)-Hexenoyl-CoA + FADH2  (cytosol)
   Genes: ERJ84290.1 or ERJ85176.1